One subsystem of AGORA2 Clostridium glycolicum ATCC 14880, a genome-scale metabolic model of Clostridium glycolicum ATCC 14880, version 2.01: 16 reactions and 21 genes.

- N-acetylneuraminate -> N-acetyl-D-mannosamine + Pyruvate in the cytosol. N-Acetylneuraminate lyase (EC 4.1.3.3), encoded by g.207085.CDS.650 or g.207085.CDS.650.
- N-acetyl-D-mannosamine + ATP -> N-acetyl-D-mannosamine 6-phosphate(2-) + ADP + H+ in the cytosol. N-Acetyl-D-Mannosamine Kinase (EC 2.7.1.60), encoded by g.207085.CDS.934.
- N-acetyl-D-mannosamine 6-phosphate(2-) <-> N-acetyl-D-glucosamine 6-phosphate(2-) in the cytosol. N-acetylmannosamine 6-phosphate epimerase (EC 5.1.3.9), encoded by g.207085.CDS.323.
- N-acetyl-D-glucosamine 6-phosphate(2-) <-> N-Acetyl-D-glucosamine 1-phosphate in the cytosol. Phosphoacetylglucosamine Mutase (EC 5.4.2.3), encoded by g.207085.CDS.1985 or g.207085.CDS.252.
- N-Acetyl-D-glucosamine 1-phosphate + H+ + UTP -> Diphosphate + UDP-N-acetyl-alpha-D-glucosamine(2-) in the cytosol. UDP-N-Acetylglucosamine Diphosphorylase (EC 2.7.7.23), encoded by 1121315.3.1721_5_4.peg.
- UDP-N-acetyl-alpha-D-glucosamine(2-) <-> UDP-N-acetyl-D-mannosamine in the cytosol. UDP-N-acetylglucosamine 2-epimerase (EC 5.1.3.14), encoded by g.207085.CDS.2893 or g.207085.CDS.2207.
- UDP-N-acetyl-D-mannosamine + Undecaprenyl diphospho N-acetyl-glucosamine <-> N-Acetyl-beta-D-mannosaminyl-1,4-N-acetyl-D- glucosaminyldiphosphoundecaprenol + H+ + UDP in the cytosol. beta-1,4-N-acetylmannosaminyltransferase (EC 2.4.1.187), no gene assigned.
- H2O + UDP-N-acetyl-alpha-D-glucosamine(2-) <-> N-acetyl-D-mannosamine + H+ + UDP in the cytosol. UDP-N-acetyl-D-glucosamine 2-epimerase (Hydrolysis) (EC 3.2.1.183, 5.1.3.14, 5.1.3.7), encoded by g.207085.CDS.2207 or g.207085.CDS.2893.
- UDP-N-acetyl-alpha-D-glucosamine(2-) <-> UDP-N-acetyl-D-galactosamine(2-) in the cytosol. UDP-N-Acetylglucosamine 4-Epimerase (EC 5.1.3.7), encoded by g.207085.CDS.2659 or g.207085.CDS.555 or g.207085.CDS.927.
- Phosphoenolpyruvate + UDP-N-acetyl-alpha-D-glucosamine(2-) <-> phosphate + UDP-N-acetyl-3-O-(1-carboxyvinyl)-D-glucosamine in the cytosol. UDP-N-acetylglucosamine 1-carboxyvinyltransferase (EC 2.5.1.7), encoded by g.207085.CDS.1966 or g.207085.CDS.3791.
- N-acetyl-D-glucosamine 6-phosphate(2-) + H2O -> Acetate + D-Glucosamine 6-phosphate in the cytosol. N-Acetylglucosamine-6-Phosphate Deacetylase (EC 3.5.1.25), encoded by g.207085.CDS.333.
- D-Glucosamine 6-phosphate + H2O -> D-Fructose 6-phosphate + Ammonium in the cytosol. Glucosamine-6-Phosphate Deaminase (EC 3.5.99.6), encoded by g.207085.CDS.203.
- D-Fructose 6-phosphate + L-glutamine -> D-Glucosamine 6-phosphate + L-glutamate in the cytosol. Glutamine-Fructose-6-Phosphate Transaminase (EC 2.6.1.16), encoded by 1121315.3.485.peg or 1121315.3.568.peg.
- CDPglucose -> CDP-4-dehydro-6-deoxy-D-glucose + H2O in the cytosol. CDPglucose 4,6-hydro-lyase (EC 4.2.1.45), encoded by g.207085.CDS.2387 or g.207085.CDS.2909.
- N-acetylneuraminate + CTP -> CMP-N-acetyl-beta-neuraminate(2-) + Diphosphate in the cytosol. CMP Sialic Acid Synthase (EC 2.7.7.43), encoded by g.207085.CDS.2646.
- ATP + D-Glucosamine -> ADP + D-Glucosamine 6-phosphate + H+ in the cytosol. Hexokinase (D-Glucosamine:ATP) (EC 2.7.1.1, 2.7.1.8), encoded by g.207085.CDS.1690.

Subsystem: Aminosugar metabolism